Brevundimonas-naejangsanensis (paromita98/RECONSTRUCTION-OF-GENOME-SCALE-METABOLIC-MODEL): sucrose biosynthesis III
Organism: Brevundimonas naejangsanensis
4 reactions and 1 gene.

1. D-glucose-6-phosphate aldose-ketose-isomerase (rxn00558_c0), EC 5.3.1.9
   D-glucose-6-phosphate ⇌ D-fructose-6-phosphate  (cytosol)
   Genes: NZ_CP032707_1_1028487_1030004
   KEGG R00771; MetaNetX MNXR106678

2. beta-D-Glucose 6-phosphate ketol-isomerase (rxn02380_c0), EC 5.3.1.9
   beta-D-Glucose 6-phosphate ⇌ D-fructose-6-phosphate  (cytosol)
   Genes: NZ_CP032707_1_1028487_1030004

3. alpha-D-Glucose 6-phosphate ketol-isomerase (rxn01977_c0), EC 5.3.1.9
   D-glucose-6-phosphate ⇌ beta-D-Glucose 6-phosphate  (cytosol)
   Genes: NZ_CP032707_1_1028487_1030004

4. alpha-D-Glucose 6-phosphate ketol-isomerase (rxn15364_c0), EC 5.3.1.9
   6-O-phosphonato-alpha-D-glucopyranose ⇌ 6-O-phosphonato-beta-D-fructofuranose  (cytosol)
   Genes: NZ_CP032707_1_1028487_1030004